Fatty acid degradation in butyrate-producing bacterium SM4/1
Subsystem of Path2Models BMID000000142732, a genome-scale metabolic model of butyrate-producing bacterium SM4/1. It holds 1 reaction and 1 gene.
The model assigns no subsystems; reactions are grouped by the KEGG pathway of their KEGG reaction, so a group may be only a fragment of its pathway. Arrows are two-way because the pipeline did not curate directions.

- H(+) + NADH(2-) + acetoacetyl-CoA(4-) <=> (S)-3-hydroxybutanoyl-CoA(4-) + NAD(+) in the intracellular. (S)-3-Hydroxybutanoyl-CoA:NAD+ oxidoreductase (EC 1.1.1.157, 1.1.1.211, 1.1.1.35), encoded by CL3_07560. KEGG R01975.